iCG875 (xueliang20/MPECMM): Tyrosine, Tryptophan, and Phenylalanine Metabolism
Organism: Corynebacterium glutamicum ATCC 13032
20 reactions and 23 genes.
The model file names no subsystems; reactions are grouped by the subsystem or pathway that their identifiers have in BiGG, VMH, KEGG or MetaCyc, so a group may be only a fragment of its pathway.

reaction | equation | compartment | EC | gene rule | PMID
3-deoxy_D-arabino-heptulosonate 7-phosphate synthetase | D-Erythrose 4-phosphate + H2O + Phosphoenolpyruvate => Phosphate + 2-Dehydro-3-deoxy-D-arabino-heptonate 7-phosphate | cytosol | 2.5.1.54 | Cgl0990 or Cgl2178 | -
3-dehydroquinate synthase | 2-Dehydro-3-deoxy-D-arabino-heptonate 7-phosphate => Phosphate + 3-Dehydroquinate | cytosol | 4.2.3.4 | Cgl1621 | -
3-dehydroquinate dehydratase, irreversible | 3-Dehydroquinate => H2O + 3-Dehydroshikimate | cytosol | 4.2.1.10 | Cgl0423 | -
shikimate dehydrogenase | H+ + NADPH + 3-Dehydroshikimate <=> NADP+ + Shikimate | cytosol | 1.1.1.25, 1.1.1.282 | Cgl0424 or Cgl1132 or Cgl1629 | -
shikimate kinase | ATP + Shikimate => H+ + ADP + Shikimate 5-phosphate | cytosol | 2.7.1.71 | Cgl1622 | -
3-phosphoshikimate 1-carboxyvinyltransferase | Phosphoenolpyruvate + Shikimate 5-phosphate <=> Phosphate + 5-O-(1-Carboxyvinyl)-3-phosphoshikimate | cytosol | 2.5.1.19 | Cgl0764 | -
chorismate synthase | 5-O-(1-Carboxyvinyl)-3-phosphoshikimate => chorismate + Phosphate | cytosol | 4.2.3.5 | Cgl1623 | -
chorismate mutase | chorismate <=> Prephenate | cytosol | 5.4.99.5 | Cgl0853 | -
prephenate dehydratase | H+ + Prephenate <=> Phenylpyruvate + H2O + CO2 | cytosol | 4.2.1.91, 4.2.1.51 | Cgl2899 | -
phenylalanine transaminase | L-Glutamate + Phenylpyruvate <=> 2-Oxoglutarate + L-Phenylalanine | cytosol | 2.6.1.57, 2.6.1.5, 2.6.1.9, 2.6.1.1 | Cgl0218 or Cgl2101 | -
tyrosine transaminase | L-Glutamate + 3-(4-Hydroxyphenyl)pyruvate <=> 2-Oxoglutarate + L-Tyrosine | cytosol | 2.6.1.57, 2.6.1.5, 2.6.1.9, 2.6.1.1 | Cgl0218 or Cgl2101 | -
prephenate dehydrogenase | NAD+ + Prephenate <=> NADH + 3-(4-Hydroxyphenyl)pyruvate + CO2 | cytosol | 1.3.1.12 | Cgl0226 | -
anthranilate synthase | chorismate + L-Glutamine => H+ + L-Glutamate + Pyruvate + Anthranilate | cytosol | 4.1.3.27 | Cgl3029 or Cgl3031 | -
anthranilate phosphoribosyltransferase | 5-Phospho-alpha-D-ribose 1-diphosphate + Anthranilate => Diphosphate + N-(5-Phospho-D-ribosyl)anthranilate | cytosol | 2.4.2.18 | Cgl3032 | -
phosphoribosylanthranilate isomerase (irreversible) | N-(5-Phospho-D-ribosyl)anthranilate => 1-(2-Carboxyphenylamino)-1-deoxy-D-ribulose 5-phosphate | cytosol | 5.3.1.24 | Cgl2096 or Cgl3033 | -
indole-3-glycerol-phosphate synthase | H+ + 1-(2-Carboxyphenylamino)-1-deoxy-D-ribulose 5-phosphate => H2O + CO2 + C-(3-Indolyl)-glycerol 3-phosphate | cytosol | 4.1.1.48 | Cgl2091 or Cgl3033 | -
tryptophan synthase (indoleglycerol phosphate) | C-(3-Indolyl)-glycerol 3-phosphate + L-Serine => Glyceraldehyde 3-phosphate + H2O + L-Tryptophan | cytosol | 4.2.1.20 | Cgl3034 and Cgl3035 | -
tryptophan synthase (indoleglycerol phosphate) | C-(3-Indolyl)-glycerol 3-phosphate => Glyceraldehyde 3-phosphate + Indole | cytosol | 4.1.2.8, 4.2.1.20 | Cgl3034 and Cgl3035 | -
tryptophan synthase (indole) | L-Serine + Indole => H2O + L-Tryptophan | cytosol | 4.2.1.122, 4.2.1.20 | Cgl3034 and Cgl3035 | -
Quinate dehydrogenase | NAD+ + quin <=> 3-Dehydroquinate + NADH + H+ | cytosol | 1.1.1.24, 1.1.1.282 | Cgl0424 | -

Genes: Cgl0764, Cgl1621, Cgl1623, Cgl0423, Cgl0424, Cgl1132, Cgl1629, Cgl0990, Cgl2178, Cgl1622, Cgl0853, Cgl0218, Cgl2101, Cgl2899, Cgl3034, Cgl3035, Cgl2091, Cgl3033, Cgl2096, Cgl3032, Cgl3029, Cgl3031, Cgl0226